A KEGG organism pathway
Organism: Methylocystis sp. MJC1 (Prokaryotes > Bacteria > Alphaproteobacteria > Methylocystis)
Projected from a reference pathway through KEGG orthologs, so not all of it need apply to this organism.
Only part of this genome's gene assignments is listed here. (part 1 of 2)

[Reaction sequence 1]
(1) Glycine <=> L-Serine. 5,10-Methylenetetrahydrofolate + Glycine + H2O <=> Tetrahydrofolate + L-Serine (R00945, EC 2.1.2.1). Catalysed by glycine hydroxymethyltransferase: OGR47_12160, OGR47_16935.
(2) L-Serine <=> Hydroxypyruvate. L-Serine + Glyoxylate <=> Hydroxypyruvate + Glycine (R00588, EC 2.6.1.45). Catalysed by alanine-glyoxylate transaminase / serine-glyoxylate transaminase / serine-pyruvate transaminase: OGR47_02485.
(3) Hydroxypyruvate <=> D-Glycerate. D-Glycerate + NAD+ <=> Hydroxypyruvate + NADH + H+ (R01388, EC 1.1.1.26, 1.1.1.29). Catalysed by glyoxylate reductase: OGR47_00655; glycerate dehydrogenase: OGR47_02490.
(4) D-Glycerate <=> 2-Phospho-D-glycerate. D-Glycerate + ATP <=> 2-Phospho-D-glycerate + ADP (R08572, EC 2.7.1.165). Catalysed by glycerate 2-kinase: OGR47_02525.
(5) 2-Phospho-D-glycerate <=> Phosphoenolpyruvate. 2-Phospho-D-glycerate <=> Phosphoenolpyruvate + H2O (R00658, EC 4.2.1.11). Catalysed by enolase 1/2/3: eno (OGR47_14835), eno (OGR47_21095).
(6) Phosphoenolpyruvate <=> Oxaloacetate. Orthophosphate + Oxaloacetate <=> H2O + Phosphoenolpyruvate + CO2 (R00345, EC 4.1.1.31). Catalysed by phosphoenolpyruvate carboxylase: ppc (OGR47_02055), OGR47_02515.
(7) Oxaloacetate <=> (S)-Malate. (S)-Malate + NAD+ <=> Oxaloacetate + NADH + H+ (R00342, EC 1.1.1.37). Catalysed by malate dehydrogenase: mdh (OGR47_04590).
(8) (S)-Malate <=> L-Malyl-CoA. ATP + (S)-Malate + CoA <=> ADP + Orthophosphate + L-Malyl-CoA (R01256, EC 6.2.1.9). Catalysed by malate-CoA ligase subunit alpha: sucD (OGR47_02510); malate-CoA ligase subunit beta: OGR47_02505.
(9) L-Malyl-CoA <=> Glyoxylate. L-Malyl-CoA <=> Acetyl-CoA + Glyoxylate (R00473, EC 4.1.3.24). Catalysed by malyl-CoA/(S)-citramalyl-CoA lyase: OGR47_00410, OGR47_02520.
(10) Glyoxylate <=> Glycine. Reaction R00588 (OGR47_02485), as in step 2 of reaction sequence 1.

[Reaction sequence 2]
(1) Sulfate <=> Adenylyl sulfate. ATP + Sulfate <=> Diphosphate + Adenylyl sulfate (R00529, EC 2.7.7.4). Catalysed by bifunctional enzyme CysN/CysC: cysN (OGR47_01920); sulfate adenylyltransferase subunit 2: cysD (OGR47_01915).
(2) Adenylyl sulfate <=> 3'-Phosphoadenylyl sulfate. ATP + Adenylyl sulfate <=> ADP + 3'-Phosphoadenylyl sulfate (R00509, EC 2.7.1.25). Catalysed by bifunctional enzyme CysN/CysC: cysN.
(3) 3'-Phosphoadenylyl sulfate <=> Sulfite. Thioredoxin + 3'-Phosphoadenylyl sulfate <=> Thioredoxin disulfide + Sulfite + Adenosine 3',5'-bisphosphate (R02021, EC 1.8.4.8). Catalysed by phosphoadenosine phosphosulfate reductase: OGR47_01910.
(4) Sulfite <=> Hydrogen sulfide. Hydrogen sulfide + 3 NADP+ + 3 H2O <=> Sulfite + 3 NADPH + 3 H+ (R00858, EC 1.8.1.2). Catalysed by sulfite reductase (NADPH) flavoprotein alpha-component: OGR47_19560; sulfite reductase (NADPH) hemoprotein beta-component: OGR47_01900.

[Reaction sequence 3 (genes listed for only part of it)]
(1) Nitrate <=> Nitrite. Reaction R00791 or R00794 or R00796 or R00798.
(2) Nitrite <=> Ammonia. Ammonia + 2 H2O + 6 Oxidized ferredoxin <=> Nitrite + 6 Reduced ferredoxin + 6 H+ (R00790, EC 1.7.7.1). Catalysed by ferredoxin-nitrite reductase: OGR47_19565. Alternatively: Ammonia + 3 NAD+ + 2 H2O <=> Nitrite + 3 NADH + 3 H+ (R00787, EC 1.7.1.4). Catalysed by nitrite reductase [NAD(P)H] large subunit: OGR47_19570. Alternatively: Ammonia + 3 NADP+ + 2 H2O <=> Nitrite + 3 NADPH + 3 H+ (R00789, EC 1.7.1.4). Catalysed by nitrite reductase [NAD(P)H] large subunit: OGR47_19570.

[Reaction sequence 4]
(1) Acetyl-CoA <=> Acetyl phosphate. Acetyl-CoA + Orthophosphate <=> CoA + Acetyl phosphate (R00230, EC 2.3.1.8). Catalysed by phosphate acetyltransferase: OGR47_03895.
(2) Acetyl phosphate <=> Acetate. ATP + Acetate <=> ADP + Acetyl phosphate (R00315, EC 2.7.2.1). Catalysed by acetate kinase: OGR47_04265.

[Reaction sequence 5]
(1) (S)-Malate <=> Pyruvate + CO2. (S)-Malate + NADP+ <=> Pyruvate + CO2 + NADPH + H+ (R00216, EC 1.1.1.40). Catalysed by malate dehydrogenase (oxaloacetate-decarboxylating)(NADP+): OGR47_18540.
(2) Pyruvate <=> Phosphoenolpyruvate. ATP + Pyruvate + Orthophosphate <=> AMP + Phosphoenolpyruvate + Diphosphate (R00206, EC 2.7.9.1). Catalysed by pyruvate, orthophosphate dikinase: ppdK (OGR47_05755).

[Reaction sequence 6 (genes listed for only part of it)]
(1) Acetyl-CoA <=> Acetoacetyl-CoA. 2 Acetyl-CoA <=> CoA + Acetoacetyl-CoA (R00238, EC 2.3.1.9). Catalysed by acetyl-CoA C-acetyltransferase: OGR47_02935, OGR47_03770, OGR47_15665.
(2) Acetoacetyl-CoA <=> (R)-3-Hydroxybutanoyl-CoA. (R)-3-Hydroxybutanoyl-CoA + NADP+ <=> Acetoacetyl-CoA + NADPH + H+ (R01977, EC 1.1.1.36). Catalysed by acetoacetyl-CoA reductase: phbB (OGR47_03765).
(3) (R)-3-Hydroxybutanoyl-CoA <=> Crotonoyl-CoA. (R)-3-Hydroxybutanoyl-CoA <=> Crotonoyl-CoA + H2O (R03027, EC 4.2.1.55). Catalysed by 3-hydroxybutyryl-CoA dehydratase: OGR47_18610.
(4) Crotonoyl-CoA <=> (2S)-Ethylmalonyl-CoA. (2S)-Ethylmalonyl-CoA + NADP+ <=> Crotonoyl-CoA + CO2 + NADPH + H+ (R09291, EC 1.3.1.85). Catalysed by crotonyl-CoA carboxylase/reductase: ccrA (OGR47_00535).
(5) (2S)-Ethylmalonyl-CoA <=> (2R)-Ethylmalonyl-CoA (R09979, EC 5.1.99.1). Catalysed by methylmalonyl-CoA/ethylmalonyl-CoA epimerase: mce (OGR47_15110).
(6) (2R)-Ethylmalonyl-CoA <=> (2S)-Methylsuccinyl-CoA (R09292, EC 5.4.99.63). Catalysed by ethylmalonyl-CoA mutase: OGR47_00525.
(7) (2S)-Methylsuccinyl-CoA <=> 2-Methylfumaryl-CoA. (2S)-Methylsuccinyl-CoA + Electron-transferring flavoprotein <=> 2-Methylfumaryl-CoA + Reduced electron-transferring flavoprotein (R09293, EC 1.3.8.12). Catalysed by (2S)-methylsuccinyl-CoA dehydrogenase: OGR47_00365.
(8) 2-Methylfumaryl-CoA <=> L-erythro-3-Methylmalyl-CoA. L-erythro-3-Methylmalyl-CoA <=> 2-Methylfumaryl-CoA + H2O (R05076, EC 4.2.1.148). Catalysed by 2-methylfumaryl-CoA hydratase: OGR47_10260.
(9) L-erythro-3-Methylmalyl-CoA <=> Propanoyl-CoA + Glyoxylate. Propanoyl-CoA + Glyoxylate <=> L-erythro-3-Methylmalyl-CoA (R00934, EC 4.1.3.24). Catalysed by malyl-CoA/(S)-citramalyl-CoA lyase: OGR47_00410, OGR47_02520.
(10) Glyoxylate <=> L-Malyl-CoA. Reaction R00473 (OGR47_00410, OGR47_02520), as in step 9 of reaction sequence 1.
(11) L-Malyl-CoA <=> (S)-Malate. Reaction R10612.
(12) From the product of step 9: Propanoyl-CoA <=> (S)-Methylmalonyl-CoA. ATP + Propanoyl-CoA + HCO3- <=> ADP + Orthophosphate + (S)-Methylmalonyl-CoA (R01859, EC 6.4.1.3). Catalysed by propionyl-CoA carboxylase alpha subunit: OGR47_10610; propionyl-CoA carboxylase beta subunit: OGR47_17070.
(13) (S)-Methylmalonyl-CoA <=> (R)-Methylmalonyl-CoA. (R)-Methylmalonyl-CoA <=> (S)-Methylmalonyl-CoA (R02765, EC 5.1.99.1). Catalysed by methylmalonyl-CoA/ethylmalonyl-CoA epimerase: mce.
(14) (R)-Methylmalonyl-CoA <=> Succinyl-CoA (R00833, EC 5.4.99.2). Catalysed by methylmalonyl-CoA mutase: scpA (OGR47_16010), OGR47_16770.

[Reaction sequence 7 (genes listed for only part of it)]
(1) CO2 + D-Ribulose 1,5-bisphosphate <=> 3-Phospho-D-glycerate. Reaction R00024.
(2) 3-Phospho-D-glycerate <=> 3-Phospho-D-glyceroyl phosphate. ATP + 3-Phospho-D-glycerate <=> ADP + 3-Phospho-D-glyceroyl phosphate (R01512, EC 2.7.2.3). Catalysed by phosphoglycerate kinase: OGR47_01270.
(3) 3-Phospho-D-glyceroyl phosphate <=> D-Glyceraldehyde 3-phosphate. D-Glyceraldehyde 3-phosphate + Orthophosphate + NAD+ <=> 3-Phospho-D-glyceroyl phosphate + NADH + H+ (R01061, EC 1.2.1.12). Catalysed by glyceraldehyde 3-phosphate dehydrogenase (phosphorylating): gap (OGR47_01275).
(4) D-Glyceraldehyde 3-phosphate <=> Glycerone phosphate (R01015, EC 5.3.1.1). Catalysed by triosephosphate isomerase (TIM): tpiA (OGR47_08170).
(5) D-Glyceraldehyde 3-phosphate + Glycerone phosphate <=> D-Fructose 1,6-bisphosphate. D-Fructose 1,6-bisphosphate <=> Glycerone phosphate + D-Glyceraldehyde 3-phosphate (R01068, EC 4.1.2.13). Catalysed by fructose-bisphosphate aldolase, class II: fba (OGR47_14115).
(6) D-Fructose 1,6-bisphosphate <=> D-Fructose 6-phosphate. D-Fructose 1,6-bisphosphate + H2O <=> D-Fructose 6-phosphate + Orthophosphate (R00762, EC 3.1.3.11). Catalysed by fructose-1,6-bisphosphatase II / sedoheptulose-1,7-bisphosphatase: OGR47_12335.
(7) D-Fructose 6-phosphate + D-Glyceraldehyde 3-phosphate <=> D-Erythrose 4-phosphate + D-Xylulose 5-phosphate (R01067, EC 2.2.1.1). Catalysed by transketolase: tkt (OGR47_14105).
(8) D-Erythrose 4-phosphate + Glycerone phosphate <=> Sedoheptulose 1,7-bisphosphate. Sedoheptulose 1,7-bisphosphate <=> Glycerone phosphate + D-Erythrose 4-phosphate (R01829, EC 4.1.2.13). Catalysed by fructose-bisphosphate aldolase, class II: fba.
(9) From the product of step 7: D-Erythrose 4-phosphate + D-Fructose 6-phosphate <=> Sedoheptulose 7-phosphate + D-Glyceraldehyde 3-phosphate. Reaction R08575.
(10) From the product of step 8: Sedoheptulose 1,7-bisphosphate <=> Sedoheptulose 7-phosphate. Sedoheptulose 1,7-bisphosphate + H2O <=> Sedoheptulose 7-phosphate + Orthophosphate (R01845, EC 3.1.3.11, 3.1.3.37). Catalysed by fructose-1,6-bisphosphatase II / sedoheptulose-1,7-bisphosphatase: OGR47_12335.
(11) Sedoheptulose 7-phosphate + D-Glyceraldehyde 3-phosphate <=> D-Ribose 5-phosphate + D-Xylulose 5-phosphate (R01641, EC 2.2.1.1). Catalysed by transketolase: tkt.
(12) D-Ribose 5-phosphate <=> D-Ribulose 5-phosphate (R01056, EC 5.3.1.6). Catalysed by ribose 5-phosphate isomerase A: rpiA (OGR47_15065).
(13) From the product of step 11: D-Xylulose 5-phosphate <=> D-Ribulose 5-phosphate. D-Ribulose 5-phosphate <=> D-Xylulose 5-phosphate (R01529, EC 5.1.3.1). Catalysed by ribulose-phosphate 3-epimerase: rpe (OGR47_14130).
(14) D-Ribulose 5-phosphate <=> D-Ribulose 1,5-bisphosphate. ATP + D-Ribulose 5-phosphate <=> ADP + D-Ribulose 1,5-bisphosphate (R01523, EC 2.7.1.19). Catalysed by phosphoribulokinase: OGR47_14100.

[Reaction sequence 8 (genes listed for only part of it)]
(1) Oxaloacetate + Acetyl-CoA <=> Citrate. Citrate + CoA <=> Acetyl-CoA + H2O + Oxaloacetate (R00351, EC 2.3.3.1). Catalysed by citrate synthase: OGR47_11060.
(2) Citrate <=> cis-Aconitate. Citrate <=> cis-Aconitate + H2O (R01325, EC 4.2.1.3). Catalysed by aconitate hydratase A / 2-methylisocitrate dehydratase: acnA (OGR47_00220).
(3) cis-Aconitate <=> Isocitrate. Isocitrate <=> cis-Aconitate + H2O (R01900, EC 4.2.1.3). Catalysed by aconitate hydratase A / 2-methylisocitrate dehydratase: acnA.
(4) Isocitrate <=> Oxalosuccinate. Isocitrate + NADP+ <=> Oxalosuccinate + NADPH + H+ (R01899, EC 1.1.1.42). Catalysed by isocitrate dehydrogenase: OGR47_06995.
(5) Oxalosuccinate <=> 2-Oxoglutarate. Oxalosuccinate <=> 2-Oxoglutarate + CO2 (R00268, EC 1.1.1.42). Catalysed by isocitrate dehydrogenase: OGR47_06995.
(6) 2-Oxoglutarate <=> L-Glutamate. L-Glutamate + NADP+ + H2O <=> 2-Oxoglutarate + Ammonia + NADPH + H+ (R00248, EC 1.4.1.13, 1.4.1.3). Catalysed by glutamate dehydrogenase (NAD(P)+): OGR47_15670; glutamate synthase (NADPH) large chain: gltB (OGR47_08525); glutamate synthase (NADPH) small chain: OGR47_08530.
(7) L-Glutamate <=> L-threo-3-Methylaspartate. Reaction R00262.
(8) L-threo-3-Methylaspartate <=> Mesaconate. Reaction R03696.
(9) Mesaconate <=> 2-Methylfumaryl-CoA. Reaction R10904.
(10) 2-Methylfumaryl-CoA <=> L-erythro-3-Methylmalyl-CoA. Reaction R05076 (OGR47_10260), as in step 8 of reaction sequence 6.
(11) L-erythro-3-Methylmalyl-CoA <=> Glyoxylate. Reaction R00934 (OGR47_00410, OGR47_02520), as in step 9 of reaction sequence 6.
(12) Glyoxylate + Acetyl-CoA <=> L-Malyl-CoA. Reaction R00473 (OGR47_00410, OGR47_02520), as in step 9 of reaction sequence 1.
(13) L-Malyl-CoA <=> (S)-Malate. Reaction R10612.
(14) (S)-Malate <=> Oxaloacetate. Reaction R00342 (mdh), as in step 7 of reaction sequence 1.

[Reaction sequence 9 (genes listed for only part of it)]
(1) Acetyl-CoA <=> Pyruvate. Reaction R01196 or R10866.
(2) Pyruvate <=> Phosphoenolpyruvate. ATP + Pyruvate + H2O <=> AMP + Phosphoenolpyruvate + Orthophosphate (R00199, EC 2.7.9.2). Catalysed by pyruvate, water dikinase: ppsA (OGR47_16310). Alternatively: Reaction R00206 (ppdK), as in step 2 of reaction sequence 5.
(3) Phosphoenolpyruvate <=> Oxaloacetate. Reaction R00345 (ppc, OGR47_02515), as in step 6 of reaction sequence 1.
(4) Oxaloacetate <=> (S)-Malate. Reaction R00342 (mdh), as in step 7 of reaction sequence 1.
(5) (S)-Malate <=> Fumarate. (S)-Malate <=> Fumarate + H2O (R01082, EC 4.2.1.2). Catalysed by fumarate hydratase, class II: fumC (OGR47_00035).
(6) Fumarate <=> Succinate. Quinone + Succinate <=> Hydroquinone + Fumarate (R02164, EC 1.3.5.1). Catalysed by succinate dehydrogenase flavoprotein subunit: sdhA (OGR47_08880); succinate dehydrogenase iron-sulfur subunit: OGR47_08885; succinate dehydrogenase membrane anchor subunit: sdhD (OGR47_08875), sdhD (OGR47_19005).
(7) Succinate <=> Succinyl-CoA. ATP + Succinate + CoA <=> ADP + Orthophosphate + Succinyl-CoA (R00405, EC 6.2.1.5). Catalysed by succinyl-CoA synthetase alpha subunit: sucD (OGR47_16225); succinyl-CoA synthetase beta subunit: sucC (OGR47_14355).
(8) Succinyl-CoA <=> 2-Oxoglutarate. Reaction R01197.
(9) 2-Oxoglutarate <=> Isocitrate. Isocitrate + NADP+ <=> 2-Oxoglutarate + CO2 + NADPH + H+ (R00267, EC 1.1.1.42). Catalysed by isocitrate dehydrogenase: OGR47_06995.
(10) Isocitrate <=> cis-Aconitate. Reaction R01900 (acnA), as in step 3 of reaction sequence 8.
(11) cis-Aconitate <=> Citrate. Reaction R01325 (acnA), as in step 2 of reaction sequence 8.
(12) Citrate <=> (3S)-Citryl-CoA. Reaction R01322.
(13) (3S)-Citryl-CoA <=> Oxaloacetate + Acetyl-CoA. Reaction R00354.

[Reaction sequence 10 (genes listed for only part of it)]
(1) beta-D-Glucose 6-phosphate <=> D-Glucono-1,5-lactone 6-phosphate. Reaction R02736 or R10907.
(2) D-Glucono-1,5-lactone 6-phosphate <=> 6-Phospho-D-gluconate. Reaction R02035.
(3) 6-Phospho-D-gluconate <=> D-Ribulose 5-phosphate. Reaction R01528 or R10221.
(4) D-Ribulose 5-phosphate <=> D-Xylulose 5-phosphate. Reaction R01529 (rpe), as in step 13 of reaction sequence 7.
(5) From the product of step 3: D-Ribulose 5-phosphate <=> D-Ribose 5-phosphate. Reaction R01056 (rpiA), as in step 12 of reaction sequence 7.
(6) D-Ribose 5-phosphate + D-Xylulose 5-phosphate <=> Sedoheptulose 7-phosphate + D-Glyceraldehyde 3-phosphate. Reaction R01641 (tkt), as in step 11 of reaction sequence 7.
(7) Sedoheptulose 7-phosphate + D-Glyceraldehyde 3-phosphate <=> D-Erythrose 4-phosphate + D-Fructose 6-phosphate. Reaction R08575.
(8) D-Erythrose 4-phosphate + D-Xylulose 5-phosphate <=> D-Fructose 6-phosphate + D-Glyceraldehyde 3-phosphate. Reaction R01067 (tkt), as in step 7 of reaction sequence 7.
(9) D-Fructose 6-phosphate <=> alpha-D-Glucose 6-phosphate. alpha-D-Glucose 6-phosphate <=> D-Fructose 6-phosphate (R13199, EC 5.3.1.9). Catalysed by glucose-6-phosphate isomerase: pgi (OGR47_05145).
(10) alpha-D-Glucose 6-phosphate <=> beta-D-Glucose 6-phosphate (R02739, EC 5.3.1.9). Catalysed by glucose-6-phosphate isomerase: pgi.

[Reaction sequence 11 (genes listed for only part of it)]
(1) Oxaloacetate + Propanoyl-CoA <=> 2-Methylcitrate. Reaction R00931.
(2) 2-Methylcitrate <=> 2-Methyl-trans-aconitate. Reaction R11263.
(3) 2-Methyl-trans-aconitate <=> (Z)-But-2-ene-1,2,3-tricarboxylate. Reaction R11264.
Alternative to steps 2-3: 2-Methylcitrate <=> (Z)-But-2-ene-1,2,3-tricarboxylate. 2-Methylcitrate <=> (Z)-But-2-ene-1,2,3-tricarboxylate + H2O (R04424, EC 4.2.1.79). Catalysed by 2-methylcitrate dehydratase: OGR47_19825.
(4) (Z)-But-2-ene-1,2,3-tricarboxylate <=> (2S,3R)-3-Hydroxybutane-1,2,3-tricarboxylate. (2S,3R)-3-Hydroxybutane-1,2,3-tricarboxylate <=> (Z)-But-2-ene-1,2,3-tricarboxylate + H2O (R04425, EC 4.2.1.99). Catalysed by aconitate hydratase A / 2-methylisocitrate dehydratase: acnA.
(5) (2S,3R)-3-Hydroxybutane-1,2,3-tricarboxylate <=> Succinate. Reaction R00409.
(6) Succinate <=> Fumarate. Reaction R02164 (sdhA, OGR47_08885, sdhD), as in step 6 of reaction sequence 9.
(7) Fumarate <=> (S)-Malate. Reaction R01082 (fumC), as in step 5 of reaction sequence 9.
(8) (S)-Malate <=> Oxaloacetate. Reaction R00342 (mdh), as in step 7 of reaction sequence 1.

[Reaction sequence 12]
(1) Methane <=> Methanol. Methane + Oxygen + NADH + H+ <=> Methanol + NAD+ + H2O (R01142, EC 1.14.13.25). Catalysed by methane monooxygenase component A alpha chain: OGR47_07100; methane monooxygenase component A beta chain: OGR47_07105; methane monooxygenase component A gamma chain: OGR47_07115; methane monooxygenase component C: OGR47_07125, OGR47_19690. Alternatively: Methane + Hydroquinone + Oxygen <=> Methanol + Quinone + H2O (R09518, EC 1.14.18.3). Catalysed by methane monooxygenase subunit A: OGR47_02380, OGR47_08270, OGR47_13390.
(2) Methanol <=> Formaldehyde. Methanol + 2 Ferricytochrome cL <=> Formaldehyde + 2 Ferrocytochrome cL + 2 H+ (R01146, EC 1.1.2.10, 1.1.2.7). Catalysed by methanol dehydrogenase (cytochrome c) subunit 1: OGR47_18000; methanol dehydrogenase (cytochrome c) subunit 2: OGR47_17985; lanthanide-dependent methanol dehydrogenase: OGR47_00850, OGR47_15225, OGR47_16660, OGR47_19620.

[Reaction sequence 13 (genes listed for only part of it)]
(1) S,S-Dimethyl-beta-propiothetin <=> 3-(Methylthio)propanoate. Reaction R10333.
(2) 3-(Methylthio)propanoate <=> 3-(Methylthio)propanoyl-CoA. ATP + 3-(Methylthio)propanoate + CoA <=> AMP + Diphosphate + 3-(Methylthio)propanoyl-CoA (R10820, EC 6.2.1.44). Catalysed by 3-(methylthio)propionyl---CoA ligase: OGR47_08225.
(3) 3-(Methylthio)propanoyl-CoA <=> 3-(Methylthio)acryloyl-CoA. 3-(Methylthio)propanoyl-CoA + Acceptor <=> 3-(Methylthio)acryloyl-CoA + Reduced acceptor (R11130, EC 1.3.99.41). Catalysed by 3-(methylsulfanyl)propanoyl-CoA dehydrogenase: OGR47_02940, OGR47_12515.
(4) 3-(Methylthio)acryloyl-CoA <=> Methanethiol + Acetaldehyde. Reaction R10936.

[Further reactions]
Acetyl-CoA <=> Malonyl-CoA. ATP + Acetyl-CoA + HCO3- <=> ADP + Orthophosphate + Malonyl-CoA (R00742, EC 6.4.1.2). Catalysed by acetyl-CoA carboxylase, biotin carboxylase subunit: accC (OGR47_07570); acetyl-CoA carboxylase carboxyl transferase subunit alpha: OGR47_06240; acetyl-CoA carboxylase carboxyl transferase subunit beta: accD (OGR47_04655); acetyl-CoA carboxylase biotin carboxyl carrier protein: accB (OGR47_07575).
3-Hydroxypropionyl-CoA <=> Propenoyl-CoA. 3-Hydroxypropionyl-CoA <=> Propenoyl-CoA + H2O (R03045, EC 4.2.1.17). Catalysed by enoyl-CoA hydratase: OGR47_13060; 3-hydroxyacyl-CoA dehydrogenase / enoyl-CoA hydratase / 3-hydroxybutyryl-CoA epimerase: OGR47_02930.
(3S)-Citramalyl-CoA <=> Acetyl-CoA + Pyruvate (R00237, EC 4.1.3.25). Catalysed by malyl-CoA/(S)-citramalyl-CoA lyase: OGR47_00410, OGR47_02520.
Crotonoyl-CoA <=> (S)-3-Hydroxybutanoyl-CoA. (S)-3-Hydroxybutanoyl-CoA <=> Crotonoyl-CoA + H2O (R03026, EC 4.2.1.17). Catalysed by enoyl-CoA hydratase: OGR47_13060; 3-hydroxyacyl-CoA dehydrogenase / enoyl-CoA hydratase / 3-hydroxybutyryl-CoA epimerase: OGR47_02930.
(S)-3-Hydroxybutanoyl-CoA <=> Acetoacetyl-CoA. (S)-3-Hydroxybutanoyl-CoA + NAD+ <=> Acetoacetyl-CoA + NADH + H+ (R01975, EC 1.1.1.35). Catalysed by 3-hydroxyacyl-CoA dehydrogenase / enoyl-CoA hydratase / 3-hydroxybutyryl-CoA epimerase: OGR47_02930.
5-Oxopentanoate <=> Glutarate. 5-Oxopentanoate + NAD+ + H2O <=> Glutarate + NADH + H+ (R02401, EC 1.2.1.20). Catalysed by succinate-semialdehyde dehydrogenase / glutarate-semialdehyde dehydrogenase: OGR47_10405, OGR47_19835.
5-Carboxy-2-pentenoyl-CoA <=> (3S)-3-Hydroxyadipyl-CoA. 5-Carboxy-2-pentenoyl-CoA + H2O <=> (3S)-3-Hydroxyadipyl-CoA (R06942, EC 4.2.1.17). Catalysed by enoyl-CoA hydratase: OGR47_13060; 3-hydroxyacyl-CoA dehydrogenase / enoyl-CoA hydratase / 3-hydroxybutyryl-CoA epimerase: OGR47_02930.
(3S)-3-Hydroxyadipyl-CoA <=> 3-Oxoadipyl-CoA. (3S)-3-Hydroxyadipyl-CoA + NAD+ <=> 3-Oxoadipyl-CoA + NADH + H+ (R06941, EC 1.1.1.157, 1.1.1.35). Catalysed by 3-hydroxybutyryl-CoA dehydrogenase: OGR47_18655; 3-hydroxyacyl-CoA dehydrogenase / enoyl-CoA hydratase / 3-hydroxybutyryl-CoA epimerase: OGR47_02930.
CO2 <=> Formylmethanofuran. Formylmethanofuran + 2 Oxidized ferredoxin + H2O <=> Methanofuran + 2 Reduced ferredoxin + CO2 + 2 H+ (R03015, EC 1.2.7.12). Catalysed by formylmethanofuran dehydrogenase subunit A: OGR47_12440, OGR47_21100; formylmethanofuran dehydrogenase subunit B: OGR47_12445; formylmethanofuran dehydrogenase subunit C: OGR47_12430.
Formylmethanofuran <=> 5-Formyl-5,6,7,8-tetrahydromethanopterin. Formylmethanofuran + 5,6,7,8-Tetrahydromethanopterin <=> Methanofuran + 5-Formyl-5,6,7,8-tetrahydromethanopterin (R03390, EC 2.3.1.101). Catalysed by formylmethanofuran--tetrahydromethanopterin N-formyltransferase: fhcD (OGR47_12435).
5-Formyl-5,6,7,8-tetrahydromethanopterin <=> 5,10-Methenyltetrahydromethanopterin. 5,10-Methenyltetrahydromethanopterin + H2O <=> 5-Formyl-5,6,7,8-tetrahydromethanopterin + H+ (R03464, EC 3.5.4.27). Catalysed by methenyltetrahydromethanopterin cyclohydrolase: mch (OGR47_00910).
Acetate <=> Acetyl-CoA. ATP + Acetate + CoA <=> AMP + Diphosphate + Acetyl-CoA (R00235, EC 6.2.1.1). Catalysed by acetyl-CoA synthetase: acs (OGR47_18805).
Formate + Tetrahydrofolate <=> 10-Formyltetrahydrofolate. Tetrahydrofolate + Formate + ATP <=> ADP + Orthophosphate + 10-Formyltetrahydrofolate (R00943, EC 6.3.4.3). Catalysed by formate--tetrahydrofolate ligase: OGR47_02480.
5,10-Methenyltetrahydrofolate <=> 5,10-Methylenetetrahydrofolate. 5,10-Methylenetetrahydrofolate + NADP+ <=> 5,10-Methenyltetrahydrofolate + NADPH (R01220, EC 1.5.1.5). Catalysed by methylenetetrahydrofolate/methylenetetrahydromethanopterin dehydrogenase (NADP+): OGR47_02495.
5,10-Methylenetetrahydrofolate <=> 5-Methyltetrahydrofolate. 5-Methyltetrahydrofolate + NAD+ <=> 5,10-Methylenetetrahydrofolate + NADH + H+ (R07168, EC 1.5.1.54). Catalysed by methylenetetrahydrofolate reductase (NADH): metF (OGR47_18325).
(2R)-3-Sulfolactate <=> 3-Sulfopyruvate. (2R)-3-Sulfolactate + NAD+ <=> 3-Sulfopyruvate + NADH + H+ (R07136, EC 1.1.1.37). Catalysed by malate dehydrogenase: mdh.
L-Aspartate <=> 4-Phospho-L-aspartate. ATP + L-Aspartate <=> ADP + 4-Phospho-L-aspartate (R00480, EC 2.7.2.4). Catalysed by aspartate kinase: OGR47_09145.
4-Phospho-L-aspartate <=> L-Aspartate 4-semialdehyde. L-Aspartate 4-semialdehyde + Orthophosphate + NADP+ <=> 4-Phospho-L-aspartate + NADPH + H+ (R02291, EC 1.2.1.11). Catalysed by aspartate-semialdehyde dehydrogenase: OGR47_08895.
3-Oxopropanoate <=> Acetyl-CoA. 3-Oxopropanoate + CoA + NAD+ <=> Acetyl-CoA + CO2 + NADH + H+ (R00705, EC 1.2.1.18, 1.2.1.27). Catalysed by malonate-semialdehyde dehydrogenase (acetylating) / methylmalonate-semialdehyde dehydrogenase: OGR47_15605.
3-Oxopropanoate <=> Acetyl-CoA. 3-Oxopropanoate + CoA + NADP+ <=> Acetyl-CoA + CO2 + NADPH + H+ (R00706, EC 1.2.1.18). Catalysed by malonate-semialdehyde dehydrogenase (acetylating) / methylmalonate-semialdehyde dehydrogenase: OGR47_15605.
D-Fructose 6-phosphate <=> D-Fructose 1,6-bisphosphate. ATP + D-Fructose 6-phosphate <=> ADP + D-Fructose 1,6-bisphosphate (R00756, EC 2.7.1.11). Catalysed by ATP-dependent phosphofructokinase / diphosphate-dependent phosphofructokinase: OGR47_17040.
Toluene <=> Benzyl alcohol. Benzyl alcohol + 2 Oxidized ferredoxin + H2O <=> Toluene + Oxygen + 2 Reduced ferredoxin + 2 H+ (R02550, EC 1.14.15.26, 1.14.13.-). Catalysed by toluene monooxygenase system ferredoxin subunit: OGR47_05335.

Name of this pathway: Microbial metabolism in diverse environments - Methylocystis sp. MJC1
KEGG pathway memc01120
Class: Pathway map
